One subsystem of 376_genome (pavan-kumar-s/community_modelling), a genome-scale metabolic model of an organism or community that the file does not name: 9 reactions and 1 gene.

- NADP + (R)-3-Hydroxyacyl-CoA ⇌ H+ + NADPH + 3-Oxoacyl-CoA in the cytosol. (3R)-3-Hydroxyacyl-CoA:NADP+ oxidoreductase (EC 1.1.1.36), encoded by NODE_1_1380870_1381604.
- NAD + M_3_Hydroxybutyryl_CoA ⇌ 2 H+ + NADH + Acetoacetyl-CoA in the cytosol. 3_Hydroxybutyryl_CoA_reductase (EC 1.1.1.36), encoded by NODE_1_1380870_1381604.
- H+ + NADPH + Acetoacetyl-CoA → NADP + (R)-3-Hydroxybutanoyl-CoA in the cytosol. (R)-3-Hydroxybutanoyl-CoA:NADP+ oxidoreductase (EC 1.1.1.36), encoded by NODE_1_1380870_1381604.
- 2 H+ + NADPH + Acetoacetyl-CoA → NADP + 3-Hydroxybutanoyl-CoA in the cytosol. (S)-3-Hydroxybutanoyl-CoA:NADP+ oxidoreductase (EC 1.1.1.36), encoded by NODE_1_1380870_1381604.
- H+ + NADPH + 3-Oxodecanoyl-CoA ⇌ NADP + (R)-Hydroxydecanoyl-CoA in the cytosol. (3R)-3-Hydroxyacyl-CoA:NADP+ oxidoreductase (EC 1.1.1.36), encoded by NODE_1_1380870_1381604.
- H+ + NADPH + 3-Oxododecanoyl-CoA ⇌ NADP + (R)-3-Hydroxydodecanoyl-CoA in the cytosol. (R)-Hydroxyacyl-CoA:NADP oxidoreductase (EC 1.1.1.36), encoded by NODE_1_1380870_1381604.
- H+ + NADPH + 3-Oxotetradecanoyl-CoA ⇌ NADP + (R)-3-hydroxytetradecanoyl-coa in the cytosol. (3R)-3-Hydroxyacyl-CoA:NADP+ oxidoreductase (EC 1.1.1.36), encoded by NODE_1_1380870_1381604.
- H+ + NADPH + 3-Oxohexanoyl-CoA ⇌ NADP + (R)-Hydroxyhexanoyl-CoA in the cytosol. (3R)-3-Hydroxyacyl-CoA:NADP+ oxidoreductase (EC 1.1.1.36), encoded by NODE_1_1380870_1381604.
- H+ + NADPH + 3-Oxooctanoyl-CoA ⇌ NADP + (R)-Hydroxyoctanoyl-CoA in the cytosol. (3R)-3-Hydroxyacyl-CoA:NADP+ oxidoreductase (EC 1.1.1.36), encoded by NODE_1_1380870_1381604.

Subsystem: polyhydroxybutanoate biosynthesis